One subsystem of Gut microbiome atlas model msp_1158, a genome-scale metabolic model of Porphyromonas somerae (metagenomic species pangenome msp_1158): 9 reactions.
The model file names no subsystems; reactions are grouped by the subsystem or pathway that their identifiers have in BiGG, VMH, KEGG or MetaCyc, so a group may be only a fragment of its pathway.

reaction | equation | compartment | EC | gene rule | PMID
ATP:pyridoxal 5'-phosphotransferase | ATP + Pyridoxal -> ADP + Pyridoxal phosphate | cytosol | 2.7.1.35 | - | -
ATP:pyridoxal 5'-phosphotransferase | ATP + Pyridoxol -> ADP + Pyridoxine phosphate | cytosol | 2.7.1.35 | - | -
ATP:pyridoxal 5'-phosphotransferase | ATP + PM -> ADP + Pyridoxamine phosphate | cytosol | 2.7.1.35 | - | -
4-phospho-D-erythronate:NAD+ 2-oxidoreductase | NAD + 4-Phosphoerythronate <-> NADH + H+ + 2-Oxo-3-hydroxy-4-phosphobutanoate | cytosol | 1.1.1.290 | - | -
O-Phospho-4-hydroxy-L-threonine:2-oxoglutarate aminotransferase | 2-Oxoglutarate + 4-(Phosphonooxy)-threonine <-> L-Glutamate + 2-Oxo-3-hydroxy-4-phosphobutanoate | cytosol | 2.6.1.52 | - | -
O-Phospho-4-hydroxy-L-threonine phospho-lyase (adding water) | H2O + 4-(Phosphonooxy)-threonine -> Phosphate + H+ + 4-Hydroxy-L-threonine | cytosol | 4.2.3.1 | - | -
NAD-dependent threonine 4-phosphate dehydrogenase | NAD + 4-(Phosphonooxy)-threonine <-> NADH + H+ + 2-Amino-3-oxo-4-phosphonooxybutyrate | cytosol | 1.1.1.262 | - | -
rxn05116 | H+ + 2-Amino-3-oxo-4-phosphonooxybutyrate -> CO2 + 3-Amino-2-oxopropyl phosphate | cytosol | - | - | -
pyridoxine 5'-phosphate synthase | 1-deoxy-D-xylulose5-phosphate + 3-Amino-2-oxopropyl phosphate -> 2 H2O + Phosphate + 2 H+ + Pyridoxine phosphate | cytosol | 2.6.99.2 | - | -

Subsystem: Vitamin B6 metabolism